One subsystem of SRR9222294.asm1 (Gibbons-Lab/2021_microbiome_course_data), a genome-scale metabolic model of an organism or community that the file does not name: 6 reactions.
The model file names no subsystems; reactions are grouped by the subsystem or pathway that their identifiers have in BiGG, VMH, KEGG or MetaCyc, so a group may be only a fragment of its pathway.

1. Hydrolysis of galactomannan
   Galactomannan(n=4 repeat units mannose, alpha-1,4 man) + 3 H2O → D-Galactose + 3 D-Mannose  (cytosol)

2. Hydrolysis of galactomannan
   Galactomannan(n=6 repeat units mannose, alpha-1,4 man) + 5 H2O → 2 D-Galactose + 4 D-Mannose  (cytosol)

3. Hydrolysis of glucomannan
   Glucomannan (n=4 repeat units, glc beta-1,4 man) + 3 H2O → D-Glucose + 3 D-Mannose  (cytosol)

4. Hydrolysis of glucomannan
   Glucomannan (n=6 repeat units, glc beta-1,4 man) + 5 H2O → 2 D-Glucose + 4 D-Mannose  (cytosol)

5. Mannase
   H2O + Mannotriose (beta-1,4) → D-Mannose + Mannobiose (beta-1,4)  (cytosol)

6. Mannase
   H2O + Mannobiose (beta-1,4) → 2 D-Mannose  (cytosol)

Subsystem: Mannan Metabolism